Tetrahydrobiopterin metabolism in Salmonella enterica subsp enterica serovar Agona str 20 H 06
Subsystem of AGORA2 Salmonella enterica subsp enterica serovar Agona str 20 H 06, a genome-scale metabolic model of Salmonella enterica subsp enterica serovar Agona str 20 H 06, version 2.01. It holds 3 reactions and 2 genes.

1. 6, 7-Dihydropteridine Reductase (DHPR), EC 1.5.1.34
   6,7-dihydrobiopterin + H+ + NADH → NAD+ + 5,6,7,8-tetrahydrobiopterin  (cytosol)
   Genes: SA20_RS09175

2. GTP Cyclohydrolase I (GTPCI), EC 3.5.4.16
   GTP + H2O → 7,8-dihydroneopterin 3-triphosphate(4-) + Formate + H+  (cytosol)
   Genes: 1265614.3.4379_1.peg

3. NADPH:6, 7-Dihydropteridine Oxidoreductase Ec:1.5.1.34 (r0398)
   6,7-dihydrobiopterin + H+ + NADPH → NADP+ + 5,6,7,8-tetrahydrobiopterin  (cytosol)
   Genes: SA20_RS09175